563192.3 (emmamglass/ProbioticsAndWomensHealth): Terpenoid backbone biosynthesis
Organism: Bilophila wadsworthia 3_1_6
12 reactions and 11 genes.
The model file names no subsystems; reactions are grouped by the subsystem or pathway that their identifiers have in BiGG, VMH, KEGG or MetaCyc, so a group may be only a fragment of its pathway.
Identifiers like dpg:DESPIGER_0518 are KEGG genes, often of other species, which seem to stand in for this genome's matching genes.

- 2-C-methyl-D-erythritol2-4-cyclodiphosphate + 2 H+ + 2 Reducedferredoxin <-> H2O + 1-Hydroxy-2-methyl-2-butenyl 4-diphosphate + 2 Oxidizedferredoxin in the cytosol. (E)-4-hydroxy-3-methylbut-2-en-1-yl-diphosphate:oxidized ferredoxin (EC 1.17.7.1), encoded by dpg:DESPIGER_0518 or azz:DEW08_08080.
- 1-Hydroxy-2-methyl-2-butenyl 4-diphosphate + NADH + H+ -> DMAPP + H2O + NAD in the cytosol. (E)-4-hydroxy-3-methylbut-2-en-1-yl diphosphate reductase (EC 1.17.1.2), encoded by sth:STH1670 or dvl:Dvul_2906.
- Isopentenyldiphosphate + DMAPP -> PPi + H+ + Geranyldiphosphate in the cytosol. (2E,6E)-farnesyl diphosphate synthetase (EC 2.5.1.1), encoded by dvl:Dvul_1719.
- Geranyldiphosphate + Isopentenyldiphosphate -> Farnesyldiphosphate + PPi + H+ in the cytosol. (2E,6E)-farnesyl diphosphate synthase (EC 2.5.1.10), encoded by dvl:Dvul_1719.
- Isopentenyldiphosphate + Farnesyldiphosphate -> Geranylgeranyl diphosphate + PPi + H+ in the cytosol. Trans,Trans-Farnesyl-Diphosphate:Isopentenyl-Diphosphate Farnesyltranstransferase (EC 2.5.1.29), encoded by dvl:Dvul_1719.
- 5 Isopentenyldiphosphate + Farnesyldiphosphate -> 5 PPi + 5 H+ + Farnesylfarnesylgeraniol in the cytosol. (2E,6E)-Farnesyl-Diphosphate:Isopentenyl-Diphosphate Farnesyltranstransferase (Adding 5 Isopentenyl Units) (EC 2.5.1.90), encoded by lip:LI0515.
- Isopentenyldiphosphate <-> DMAPP in the cytosol. Isopentenylpyrophosphate Isomerase (EC 5.3.3.2), encoded by dvm:DvMF_0346.
- NADPH + H+ + 1-Hydroxy-2-methyl-2-butenyl 4-diphosphate -> Isopentenyldiphosphate + H2O + NADP in the cytosol. (E)-4-hydroxy-3-methylbut-2-en-1-yl diphosphate reductase (EC 1.17.1.2), encoded by sth:STH1670 or dvl:Dvul_2906.
- trans,trans,cis-Geranylgeranyl diphosphate + 7 Isopentenyldiphosphate -> 7 PPi + 7 H+ + Bactoprenyl diphosphate in the cytosol. Di-Trans,Poly-Cis-Decaprenyl-Diphosphate:Isopentenyl-Diphosphate (EC 2.5.1.31), encoded by dvu:DVU0869.
- CMP + 2-C-methyl-D-erythritol2-4-cyclodiphosphate -> 2-phospho-4--cytidine5-diphospho-2-C-methyl-D-erythritol in the cytosol. 2-C-methyl-D-erythritol 2,4-cyclodiphosphate synthase (EC 4.6.1.12), encoded by dvm:DvMF_0257.
- 4--cytidine5-diphospho-2-C-methyl-D-erythritol + ATP <-> ADP + H+ + 2-phospho-4--cytidine5-diphospho-2-C-methyl-D-erythritol in the cytosol. Cdp-Me Kinase (EC 2.7.1.148), encoded by dvm:DvMF_0486.
- 2-C-methyl-D-erythritol4-phosphate + NADP <-> NADPH + H+ + 1-deoxy-D-xylulose5-phosphate in the cytosol. 1-Deoxy-D-xylulose-5-phosphate isomeroreductase (EC 1.1.1.267), encoded by dvu:DVU0866.